AGORA2 Bacillus cereus AH676: Heme synthesis
Organism: Bacillus cereus AH676
10 reactions and 16 genes.

1. glutamate-1-semialdehyde aminotransferase (G1SAT), EC 5.4.3.8
   L-Glutamate 1-semialdehyde <-> 5-Amino-4-oxopentanoate  (cytosol)
   Genes: BCERE0027_RS02385 or BCERE0027_RS20945
   MetaNetX MNXR2422

2. Porphobilinogen Synthase (PPBNGS), EC 4.2.1.24
   2 5-Amino-4-oxopentanoate -> 2 H2O + H+ + Porphobilinogen  (cytosol)
   Genes: BCERE0027_RS20940
   Rhea 24067; KEGG R00036; MetaNetX MNXR103095

3. Hydroxymethylbilane Synthase (HMBS), EC 2.5.1.61, 4.3.1.8
   H2O + 4 Porphobilinogen -> Hydroxymethylbilane + 4 Ammonium  (cytosol)
   Genes: BCERE0027_RS20930
   Rhea 13188; KEGG R00084; MetaNetX MNXR100658

4. Uroporphyrinogen-Iii Synthase (UPP3S), EC 4.2.1.75
   Hydroxymethylbilane -> H2O + Uroporphyrinogen III  (cytosol)
   Genes: (WP_000992353.1 or BCERE0027_RS10070 or BCERE0027_RS20935) or (WP_000598123.1 or BCERE0027_RS10865)
   KEGG R03165; MetaNetX MNXR105139

5. Uroporphyrinogen Decarboxylase (Uroporphyrinogen Iii) (UPPDC1), EC 4.1.1.37
   4 H+ + Uroporphyrinogen III -> 4 CO2 + Coproporphyrinogen III  (cytosol)
   Genes: BCERE0027_RS05190
   KEGG R03197; MetaNetX MNXR105140

6. Coproporphyrinogen Oxidase (O2 Required) (CPPPGO), EC 1.3.3.3
   Coproporphyrinogen III + 2 H+ + O2 -> 2 CO2 + 2 H2O + Protoporphyrinogen IX  (cytosol)
   Genes: BCERE0027_RS26440
   Rhea 18260; KEGG R03220; MetaNetX MNXR96880

7. protoporphyrin hydrolase (PPPH), EC 1.3.3.4
   3 O2 + 2 Protoporphyrinogen IX -> 6 H2O + 2 Protoporphyrin  (cytosol)
   Genes: BCERE0027_RS05200 or BCERE0027_RS11195
   MetaNetX MNXR69777

8. Ferrochelatase, Cytosol (FCLTc)
   Fe2+ + Protoporphyrin -> 2 H+ + Protoheme  (cytosol)
   Genes: BCERE0027_RS05195 or BCERE0027_RS05595
   MetaNetX MNXR70157

9. Heme O synthase (HEMEOS), EC 2.5.1.-
   Farnesyl diphosphate + H2O + Protoheme -> Heme O + Diphosphate  (cytosol)
   Genes: BCERE0027_RS18165
   MetaNetX MNXR83103

10. uroporphyrinogen decarboxylase (uroporphyrinogen I) (UPPDC2b), EC 4.1.1.37
   UroporphyrinogenI + 4 H+ -> 4 CO2 + Coproporphyrinogen I  (cytosol)
   Genes: BCERE0027_RS05190
   MetaNetX MNXR5289